De Novo Triacylglycerol Biosynthesis TG(22:0/i-15:0/20:0) (SMP0036575, PW037477)

Organism: Homo sapiens
Category: Metabolic

Summary
A triglyceride (TG, triacylglycerol, TAG, or triacylglyceride) is an ester derived from glycerol and three fatty acids. Triglycerides are the main constituents of body fat in humans and other animals, as well as vegetable fat. They are also present in the blood to enable the bidirectional transference of adipose fat and blood glucose from the liver, and are a major component of human skin oils. (Wikipedia) De novo biosynthesis of triglycerides is also known as the phosphatidic acid pathway, and it is mainly associated with the liver and adipose tissue. All membrane-localized enzymes are coloured dark green in the image. First, dihydroxyacetone phosphate (or glycerone phosphate) from glycolysis is used by the cytosolic enzyme glycerol-3-phosphate dehydrogenase [NAD(+)] to synthesize sn-glycerol 3-phosphate. Second, the mitochondrial outer membrane enzyme glycerol-3-phosphate acyltransferase esterifies an acyl-group to the sn-1 position of sn-glycerol 3-phosphate to form 1-acyl-sn-glycerol 3-phosphate (lysophosphatidic acid or LPA). The next three steps are localized to the endoplasmic reticulum membrane. The enzyme 1-acyl-sn-glycerol-3-phosphate acyltransferase converts LPA into phosphatidic acid (1,2-diacyl-sn-glycerol 3-phosphate) by esterifying an acyl-group to the sn-2 position of the glycerol backbone. Next, magnesium-dependent phosphatidate phosphatase catalyzes the conversion of phosphatidic acid into diacylglycerol. Last, the enzyme diacylglycerol O-acyltransferase synthesizes triacylglycerol from diacylglycerol and a fatty acyl-CoA.

Reactions
1. NADH + Dihydroxyacetone phosphate + Hydrogen Ion => NAD + Glycerol 3-phosphate; catalyst: Glycerol-3-phosphate dehydrogenase [NAD(+)], cytoplasmic (GPD1)
2. Docosanoyl-CoA + Glycerol 3-phosphate => Coenzyme A + LPA(22:0/0:0); catalyst: Glycerol-3-phosphate acyltransferase 1, mitochondrial (GPAM)
3. Isopentadecanoyl-CoA + LPA(22:0/0:0) => Coenzyme A + PA(22:0/i-15:0); catalyst: 1-acyl-sn-glycerol-3-phosphate acyltransferase alpha (AGPAT1)
4. PA(22:0/i-15:0) + Water => DG(22:0/i-15:0/0:0) + Phosphate; catalyst: Phosphatidate phosphatase LPIN1 (LPIN1)
5. Eicosanoyl-CoA + DG(22:0/i-15:0/0:0) => Coenzyme A + TG(22:0/i-15:0/20:0); catalyst: Diacylglycerol O-acyltransferase 1 (DGAT1)

Linked pathways
Glycolysis via Dihydroxyacetone phosphate

Proteins
Glycerol-3-phosphate acyltransferase 1, mitochondrial (GPAM, Q9HCL2); Glycerol-3-phosphate dehydrogenase [NAD(+)], cytoplasmic (GPD1, P21695); 1-acyl-sn-glycerol-3-phosphate acyltransferase alpha (AGPAT1, Q99943); Diacylglycerol O-acyltransferase 1 (DGAT1, O75907); Phosphatidate phosphatase LPIN1 (LPIN1, Q14693)

Metabolites
Coenzyme A; DG(22:0/i-15:0/0:0); Dihydroxyacetone phosphate; Docosanoyl-CoA; Eicosanoyl-CoA; Glycerol 3-phosphate; Hydrogen Ion; Isopentadecanoyl-CoA; LPA(22:0/0:0); NAD; NADH; PA(22:0/i-15:0); Phosphate; TG(22:0/i-15:0/20:0); Water

References
PMID 18238778, PMID 21873652, PMID 16214399, PMID 8944226, PMID 24549054, PMID 7772607, PMID 14702039, PMID 17974005